Pathway: Monobactam biosynthesis - Corynebacterium sp. ATCC 6931
KEGG pathway coa00261
Organism: Corynebacterium sp. ATCC 6931 (Prokaryotes > Bacteria > Actinomycetota > Corynebacterium)
The steps and any description are KEGG's general ones. This genome's genes are matched to them by orthology.
Class: Metabolism > Biosynthesis of other secondary metabolites

Reactions
- L-Aspartate => 4-Phospho-L-aspartate. ATP + L-Aspartate <=> ADP + 4-Phospho-L-aspartate (R00480, EC 2.7.2.4). Catalysed by aspartate kinase: DR71_1241.
- Sulfate => Adenylyl sulfate. ATP + Sulfate <=> Diphosphate + Adenylyl sulfate (R00529, EC 2.7.7.4). Catalysed by sulfate adenylyltransferase subunit 1: cysN (DR71_848); sulfate adenylyltransferase subunit 2: cysD (DR71_849).
- Pyruvate + L-Aspartate 4-semialdehyde => (2S,4S)-4-Hydroxy-2,3,4,5-tetrahydrodipicolinate. L-Aspartate 4-semialdehyde + Pyruvate <=> (2S,4S)-4-Hydroxy-2,3,4,5-tetrahydrodipicolinate + H2O (R10147, EC 4.3.3.7). Catalysed by 4-hydroxy-tetrahydrodipicolinate synthase: dapA (DR71_2046).
- (2S,4S)-4-Hydroxy-2,3,4,5-tetrahydrodipicolinate => 2,3,4,5-Tetrahydrodipicolinate. 2,3,4,5-Tetrahydrodipicolinate + NAD+ + H2O <=> (2S,4S)-4-Hydroxy-2,3,4,5-tetrahydrodipicolinate + NADH + H+ (R04198, EC 1.17.1.8). Catalysed by 4-hydroxy-tetrahydrodipicolinate reductase: dapB (DR71_2044).
- (2S,4S)-4-Hydroxy-2,3,4,5-tetrahydrodipicolinate => 2,3,4,5-Tetrahydrodipicolinate. 2,3,4,5-Tetrahydrodipicolinate + NADP+ + H2O <=> (2S,4S)-4-Hydroxy-2,3,4,5-tetrahydrodipicolinate + NADPH + H+ (R04199, EC 1.17.1.8). Catalysed by 4-hydroxy-tetrahydrodipicolinate reductase: dapB.

Other genes on the map
- asd (DR71_1242): aspartate-semialdehyde dehydrogenase [K00133; EC 1.2.1.11]
